One subsystem of SRR9220790.asm1 (Gibbons-Lab/2021_microbiome_course_data), a genome-scale metabolic model of an organism or community that the file does not name: 409 reactions and 331 genes (part 1 of 3).
The model file names no subsystems; reactions are grouped by the subsystem or pathway that their identifiers have in BiGG, VMH, KEGG or MetaCyc, so a group may be only a fragment of its pathway.

reaction | equation | compartment | EC | gene rule | PMID
1,2 diacylglycerol transport via flipping (periplasm to cytoplasm, n-C14:0) | 1,2-Diacyl-sn-glycerol (ditetradecanoyl, n-C14:0) [periplasm] -> 1,2-Diacyl-sn-glycerol (ditetradecanoyl, n-C14:0) [cytosol] | several | - | - | -
1,2 diacylglycerol transport via flipping (periplasm to cytoplasm, n-C16:0) | 1,2-Diacyl-sn-glycerol (dihexadecanoyl, n-C16:0) [periplasm] -> 1,2-Diacyl-sn-glycerol (dihexadecanoyl, n-C16:0) [cytosol] | several | - | - | -
1,2 diacylglycerol transport via flipping (periplasm to cytoplasm, n-C18:0) | 1,2-Diacyl-sn-glycerol (dioctadecanoyl, n-C18:0) [periplasm] -> 1,2-Diacyl-sn-glycerol (dioctadecanoyl, n-C18:0) [cytosol] | several | - | - | -
1,2 diacylglycerol transport via flipping (periplasm to cytoplasm, n-C18:1) | 1,2-Diacyl-sn-glycerol (dioctadec-11-enoyl, n-C18:1) [periplasm] -> 1,2-Diacyl-sn-glycerol (dioctadec-11-enoyl, n-C18:1) [cytosol] | several | - | - | -
(R)-Propane-1,2-diol facilitated transport (periplasm) | (R)-Propane-1,2-diol [periplasm] <-> (R)-Propane-1,2-diol [cytosol] | several | - | k141_3_29 | -
(S)-Propane-1,2-diol facilitated transport (periplasm) | (S)-Propane-1,2-diol [periplasm] <-> (S)-Propane-1,2-diol [cytosol] | several | - | k141_3_29 | -
1,4-alpha-D-glucan transport via ABC system (periplasm) | 1,4-alpha-D-glucan [periplasm] + ATP [cytosol] + H2O [cytosol] -> 1,4-alpha-D-glucan [cytosol] + ADP [cytosol] + H+ [cytosol] + Phosphate [cytosol] | several | - | k141_244_10 and k141_244_11 and k141_244_8 and k141_244_9 | -
2,3-diaminopropionate transport in via proton symport | 2,3-diaminopropionate [periplasm] + H+ [periplasm] -> 2,3-diaminopropionate [cytosol] + H+ [cytosol] | several | - | - | -
2 5 diketo D gluconate transport via proton symport  reversible  periplasm | 2,5-diketo-D-gluconate [periplasm] + H+ [periplasm] -> 2,5-diketo-D-gluconate [cytosol] + H+ [cytosol] | several | - | - | -
2-Acyl-sn-glycero-3-phosphatidate (n-C12:0) transporter via facilitated diffusion (periplasm) | 2-dodecanoyl-sn-glycerol 3-phosphate [periplasm] -> 2-dodecanoyl-sn-glycerol 3-phosphate [cytosol] | several | - | k141_240_38 | -
2-Acyl-sn-glycero-3-phosphatidate (n-C14:1) transporter via facilitated diffusion (periplasm) | 2-tetradec-7-enoyl-sn-glycerol 3-phosphate [periplasm] -> 2-tetradec-7-enoyl-sn-glycerol 3-phosphate [cytosol] | several | - | k141_240_38 | -
2-Acyl-sn-glycero-3-phosphatidate (n-C16:1) transporter via facilitated diffusion (periplasm) | 2-hexadec-9-enoyl-sn-glycerol 3-phosphate [periplasm] -> 2-hexadec-9-enoyl-sn-glycerol 3-phosphate [cytosol] | several | - | k141_240_38 | -
2-Acyl-sn-glycero-3-phosphoethanolamine (n-C12:0) transporter via facilitated diffusion (periplasm) | 2-Acyl-sn-glycero-3-phosphoethanolamine (n-C12:0) [periplasm] -> 2-Acyl-sn-glycero-3-phosphoethanolamine (n-C12:0) [cytosol] | several | - | k141_240_38 | -
2-Acyl-sn-glycero-3-phosphoethanolamine (n-C14:0) transporter via facilitated diffusion (periplasm) | 2-Acyl-sn-glycero-3-phosphoethanolamine (n-C14:0) [periplasm] -> 2-Acyl-sn-glycero-3-phosphoethanolamine (n-C14:0) [cytosol] | several | - | k141_240_38 | -
2-Acyl-sn-glycero-3-phosphoethanolamine (n-C14:1) transporter via facilitated diffusion (periplasm) | 2-Acyl-sn-glycero-3-phosphoethanolamine (n-C14:1) [periplasm] -> 2-Acyl-sn-glycero-3-phosphoethanolamine (n-C14:1) [cytosol] | several | - | k141_240_38 | -
2-Acyl-sn-glycero-3-phosphoethanolamine (n-C16:0) transporter via facilitated diffusion (periplasm) | 2-Acyl-sn-glycero-3-phosphoethanolamine (n-C16:0) [periplasm] -> 2-Acyl-sn-glycero-3-phosphoethanolamine (n-C16:0) [cytosol] | several | - | k141_240_38 | -
2-Acyl-sn-glycero-3-phosphoethanolamine (n-C16:1) transporter via facilitated diffusion (periplasm) | 2-Acyl-sn-glycero-3-phosphoethanolamine (n-C16:1) [periplasm] -> 2-Acyl-sn-glycero-3-phosphoethanolamine (n-C16:1) [cytosol] | several | - | k141_240_38 | -
2-Acyl-sn-glycero-3-phosphoethanolamine (n-C18:0) transporter via facilitated diffusion (periplasm) | 2-Acyl-sn-glycero-3-phosphoethanolamine (n-C18:0) [periplasm] -> 2-Acyl-sn-glycero-3-phosphoethanolamine (n-C18:0) [cytosol] | several | - | k141_240_38 | -
2-Acyl-sn-glycero-3-phosphoethanolamine (n-C18:1) transporter via facilitated diffusion (periplasm) | 2-Acyl-sn-glycero-3-phosphoethanolamine (n-C18:1) [periplasm] -> 2-Acyl-sn-glycero-3-phosphoethanolamine (n-C18:1) [cytosol] | several | - | k141_240_38 | -
2-Acyl-sn-glycero-3-phosphoglycerol (n-C12:0) transporter via facilitated diffusion (periplasm) | 2-Acyl-sn-glycero-3-phosphoglycerol (n-C12:0) [periplasm] -> 2-Acyl-sn-glycero-3-phosphoglycerol (n-C12:0) [cytosol] | several | - | k141_240_38 | -
2-Acyl-sn-glycero-3-phosphoglycerol (n-C14:0) transporter via facilitated diffusion (periplasm) | 2-Acyl-sn-glycero-3-phosphoglycerol (n-C14:0) [periplasm] -> 2-Acyl-sn-glycero-3-phosphoglycerol (n-C14:0) [cytosol] | several | - | k141_240_38 | -
2-Acyl-sn-glycero-3-phosphoglycerol (n-C14:1) transporter via facilitated diffusion (periplasm) | 2-Acyl-sn-glycero-3-phosphoglycerol (n-C14:1) [periplasm] -> 2-Acyl-sn-glycero-3-phosphoglycerol (n-C14:1) [cytosol] | several | - | k141_240_38 | -
2-Acyl-sn-glycero-3-phosphoglycerol (n-C16:0) transporter via facilitated diffusion (periplasm) | 2-Acyl-sn-glycero-3-phosphoglycerol (n-C16:0) [periplasm] -> 2-Acyl-sn-glycero-3-phosphoglycerol (n-C16:0) [cytosol] | several | - | k141_240_38 | -
2-Acyl-sn-glycero-3-phosphoglycerol (n-C16:1) transporter via facilitated diffusion (periplasm) | 2-Acyl-sn-glycero-3-phosphoglycerol (n-C16:1) [periplasm] -> 2-Acyl-sn-glycero-3-phosphoglycerol (n-C16:1) [cytosol] | several | - | k141_240_38 | -
2-Acyl-sn-glycero-3-phosphoglycerol (n-C18:0) transporter via facilitated diffusion (periplasm) | 2-Acyl-sn-glycero-3-phosphoglycerol (n-C18:0) [periplasm] -> 2-Acyl-sn-glycero-3-phosphoglycerol (n-C18:0) [cytosol] | several | - | k141_240_38 | -
2-Acyl-sn-glycero-3-phosphoglycerol (n-C18:1) transporter via facilitated diffusion (periplasm) | 2-Acyl-sn-glycero-3-phosphoglycerol (n-C18:1) [periplasm] -> 2-Acyl-sn-glycero-3-phosphoglycerol (n-C18:1) [cytosol] | several | - | k141_240_38 | -
2 ketogluconate transporter | 2-Dehydro-D-gluconate [periplasm] + H+ [periplasm] -> 2-Dehydro-D-gluconate [cytosol] + H+ [cytosol] | several | - | k141_33_8 | -
D Glycerate 2 phosphate phosphate antiporter periplasm | D-Glycerate 2-phosphate [periplasm] + Phosphate [cytosol] -> D-Glycerate 2-phosphate [cytosol] + Phosphate [periplasm] | several | - | k141_115_54 | -
H+/Isovalerate symport (periplasm) | 3-Methylbutanoic acid [periplasm] + H+ [periplasm] -> 3-Methylbutanoic acid [cytosol] + H+ [cytosol] | several | - | k141_43_137 | -
Na+/Isovalerate symport (periplasm) | 3-Methylbutanoic acid [periplasm] + Sodium [periplasm] -> 3-Methylbutanoic acid [cytosol] + Sodium [cytosol] | several | - | k141_43_137 | -
3OXOADPt LPAREN pp RPAREN | 3-Oxoadipate [periplasm] + H+ [periplasm] -> 3-Oxoadipate [cytosol] + H+ [cytosol] | several | - | k141_253_68 | -
3 Phospho D glycerate phosphate antiporter periplasm | 3-Phospho-D-glycerate [periplasm] + Phosphate [cytosol] -> 3-Phospho-D-glycerate [cytosol] + Phosphate [periplasm] | several | - | k141_115_54 | -
P-aminobenzoyl glutamate:H+ symporter | 4-aminobenzoyl-glutamate [periplasm] + H+ [periplasm] -> 4-aminobenzoyl-glutamate [cytosol] + H+ [cytosol] | several | - | k141_241_79 | -
4 hydroxyphenylacetate transport in via proton symport periplasm | 4-Hydroxyphenylacetate [periplasm] + H+ [periplasm] -> 4-Hydroxyphenylacetate [cytosol] + H+ [cytosol] | several | - | k141_115_42 | -
4 hydroxyphenylacetate transport in via proton symport periplasm | 4 Hydroxyphenylacetic acid C8H8O3 [periplasm] + H+ [periplasm] -> 4 Hydroxyphenylacetic acid C8H8O3 [cytosol] + H+ [cytosol] | several | - | k141_115_61 | -
4-hydroxy-L-threonine transport | 4-Hydroxy-L-threonine [periplasm] + H+ [periplasm] -> 4-Hydroxy-L-threonine [cytosol] + H+ [cytosol] | several | - | k141_74_21 | -
4 Oxopentanoate transport via Na symport | 4 Oxopentanoate [periplasm] + Sodium [periplasm] -> 4 Oxopentanoate [cytosol] + Sodium [cytosol] | several | - | k141_43_137 | -
5-Dehydro-D-gluconate transport via proton symport, reversible (periplasm) | 5-Dehydro-D-gluconate [periplasm] + H+ [periplasm] -> 5-Dehydro-D-gluconate [cytosol] + H+ [cytosol] | several | - | k141_163_73 | -
5-Methylthio-D-ribose transport via proton symport (periplasm) | 5-Methylthio-D-ribose [periplasm] + H+ [periplasm] -> 5-Methylthio-D-ribose [cytosol] + H+ [cytosol] | several | - | - | -
Acetoacetate transport via proton symport  (periplasm) | Acetoacetate [periplasm] + H+ [periplasm] -> Acetoacetate [cytosol] + H+ [cytosol] | several | - | k141_115_33 | -
Acetaldehyde reversible transport (periplasm) | Acetaldehyde [periplasm] <-> Acetaldehyde [cytosol] | several | - | none (spontaneous) | -
N-acetylneuraminate proton symport (periplasm) | N-Acetylneuraminate [periplasm] + H+ [periplasm] -> N-Acetylneuraminate [cytosol] + H+ [cytosol] | several | - | k141_63_4 | -
Citrate transport via sodium symport  periplasm | Cis-Aconitate [periplasm] + Sodium [periplasm] -> Cis-Aconitate [cytosol] + Sodium [cytosol] | several | - | k141_79_73 | -
Cisaconitate transport periplasm | Cis-Aconitate [periplasm] -> Cis-Aconitate [cytosol] | several | - | k141_79_73 | -
O-Acetyl-L-serine export via facilitated transport | O-Acetyl-L-serine [cytosol] -> O-Acetyl-L-serine [periplasm] | several | - | k141_109_30 or k141_253_59 | -
Acetate reversible transport via proton symport (periplasm) | Acetate [periplasm] + H+ [periplasm] -> Acetate [cytosol] + H+ [cytosol] | several | - | k141_273_104 or k141_43_137 | -
Na+/Acetate symport (periplasm) | Acetate [periplasm] + Sodium [periplasm] -> Acetate [cytosol] + Sodium [cytosol] | several | - | k141_43_137 | -
Acetate transport in via proton symport | Acetate [periplasm] + 2 H+ [periplasm] -> Acetate [cytosol] + 2 H+ [cytosol] | several | - | k141_267_8 | -
Adenine transport via proton symport (reversible) (periplasm) | Adenine [periplasm] + H+ [periplasm] -> Adenine [cytosol] + H+ [cytosol] | several | - | k141_138_19 or k141_22_33 or k141_274_11 | -
Adenosine transport in via proton symport (periplasm) | Adenosine [periplasm] + H+ [periplasm] -> Adenosine [cytosol] + H+ [cytosol] | several | - | k141_129_18 or k141_17_6 | -
AEP transport via ABC system periplasm | 2-Aminoethylphosphonate [periplasm] + ATP [cytosol] + H2O [cytosol] -> 2-Aminoethylphosphonate [cytosol] + ADP [cytosol] + H+ [cytosol] + Phosphate [cytosol] | several | - | k141_261_19 or (k141_212_20 and k141_273_45) or (k141_43_95 and k141_43_97) | -
Aminoimidazole riboside facilitated transport periplasm | Aminoimidazole-riboside [periplasm] <-> Aminoimidazole-riboside [cytosol] | several | - | - | -
2-oxoglutarate reversible transport via symport (periplasm) | 2-Oxoglutarate [periplasm] + H+ [periplasm] -> 2-Oxoglutarate [cytosol] + H+ [cytosol] | several | - | k141_253_68 | -
D-alanyl-D-alanine (DalaDala) transport via ABC system (periplasm) | D-Alanyl-D-alanine [periplasm] + ATP [cytosol] + H2O [cytosol] -> ADP [cytosol] + D-Alanyl-D-alanine [cytosol] + H+ [cytosol] + Phosphate [cytosol] | several | - | (k141_150_15 and k141_150_16 and k141_150_17 and k141_150_19) or (k141_150_15 and k141_150_16 and k141_150_17 and k141_150_18 and k141_150_19) or (k141_200_3 and k141_200_4 and k141_200_5 and k141_200_6 and k141_200_8) | -
Allantoin transport in via proton symport (periplasm) | Allantoin [periplasm] + H+ [periplasm] -> Allantoin [cytosol] + H+ [cytosol] | several | - | k141_228_4 | -
D-allose transport via ABC system (periplasm) | D-Allose [periplasm] + ATP [cytosol] + H2O [cytosol] -> ADP [cytosol] + D-Allose [cytosol] + H+ [cytosol] + Phosphate [cytosol] | several | - | k141_43_112 and k141_43_113 and k141_43_114 | -
Ampicilin transport  periplasm | Ampicillin [periplasm] -> Ampicillin [cytosol] | several | - | - | -
L-asparagine reversible transport via proton symport (periplasm) | L-Asparagine [periplasm] + H+ [periplasm] -> L-Asparagine [cytosol] + H+ [cytosol] | several | - | k141_221_4 | -
Arsenite efflux via ATP hydrolysis (periplasm) | Arsenite [cytosol] + ATP [cytosol] + H2O [cytosol] -> ADP [cytosol] + Arsenite [periplasm] + H+ [cytosol] + Phosphate [cytosol] | several | 3.6.3.16 | k141_163_178 | -
Arsenate reversible transport via symport (periplasm) | Arsenate [periplasm] + H+ [periplasm] -> Arsenate [cytosol] + H+ [cytosol] | several | - | k141_122_2 or k141_163_158 | -
L-aspartate transport via ABC system (periplasm) | L-Aspartate [periplasm] + ATP [cytosol] + H2O [cytosol] -> ADP [cytosol] + L-Aspartate [cytosol] + H+ [cytosol] + Phosphate [cytosol] | several | 3.6.3.21 | (k141_264_16 and k141_264_17 and k141_264_18 and k141_264_19) or (k141_46_1 and k141_46_2 and k141_46_3 and k141_46_4) | -
L-aspartate uptake via facillitated diffusion | L-Aspartate [periplasm] <-> L-Aspartate [cytosol] | several | - | k141_78_31 | -
Succinate:aspartate antiporter (periplasm) | L-Aspartate [periplasm] + Succinate [cytosol] <-> L-Aspartate [cytosol] + Succinate [periplasm] | several | - | k141_207_8 or k141_43_63 or k141_43_78 | -
Succinate transport via diffusion in (periplasm) | Succinate [periplasm] <-> Succinate [cytosol] | several | - | k141_78_31 | -
Citrate transport via succinate antiport (periplasm) | Citrate [periplasm] + Succinate [cytosol] -> Citrate [cytosol] + Succinate [periplasm] | several | - | k141_207_17 | -
Succinate transport via proton symport (2 H) (periplasm) | 2 H+ [periplasm] + Succinate [periplasm] -> 2 H+ [cytosol] + Succinate [cytosol] | several | - | k141_267_8 or k141_273_104 | -
Succinate:fumarate antiporter (periplasm) | Fumarate [periplasm] + Succinate [cytosol] <-> Fumarate [cytosol] + Succinate [periplasm] | several | - | k141_207_8 or k141_43_63 or k141_43_78 | -
Fumarate transport via diffusion in (periplasm) | Fumarate [periplasm] <-> Fumarate [cytosol] | several | - | k141_78_31 | -
Succintate transport via proton symport (3 H) (periplasm) | 3 H+ [periplasm] + Succinate [periplasm] -> 3 H+ [cytosol] + Succinate [cytosol] | several | - | k141_43_63 or k141_43_78 | -
Succinate:malate antiporter (periplasm) | L-Malate [periplasm] + Succinate [cytosol] <-> L-Malate [cytosol] + Succinate [periplasm] | several | - | k141_207_8 or k141_43_63 or k141_43_78 | -
Succinate:D-tartrate antiporter (periplasm) | Succinate [cytosol] + D-tartrate [periplasm] <-> Succinate [periplasm] + D-tartrate [cytosol] | several | - | k141_43_78 | -
Tartrate/succinate antiporter (periplasm) | Succinate [cytosol] + L-tartrate [periplasm] <-> Succinate [periplasm] + L-tartrate [cytosol] | several | - | k141_52_16 | -
Aspartate transport via proton symport (2 H) (periplasm) | L-Aspartate [periplasm] + 2 H+ [periplasm] -> L-Aspartate [cytosol] + 2 H+ [cytosol] | several | - | k141_267_8 | -
L-asparate transport via proton symport (3 H) (periplasm) | L-Aspartate [periplasm] + 3 H+ [periplasm] -> L-Aspartate [cytosol] + 3 H+ [cytosol] | several | - | k141_43_63 or k141_43_78 | -
L-aspartate transport in via proton symport (periplasm) | L-Aspartate [periplasm] + H+ [periplasm] -> L-Aspartate [cytosol] + H+ [cytosol] | several | - | k141_43_127 | -
Beta-alanine transport in via proton symport (periplasm) | Beta-Alanine [periplasm] + H+ [periplasm] -> Beta-Alanine [cytosol] + H+ [cytosol] | several | - | k141_21_12 or k141_69_6 or k141_79_31 | -
Bicarbonate transport via ABC system (periplasm) | ATP [cytosol] + H2O [cytosol] + Bicarbonate [periplasm] -> ADP [cytosol] + H+ [cytosol] + Bicarbonate [cytosol] + Phosphate [cytosol] | several | - | k141_223_21 | -
Biotin transport via proton symport (periplasm) | Biotin [periplasm] + H+ [periplasm] -> Biotin [cytosol] + H+ [cytosol] | several | - | - | -
Butanesulfonate transport via ABC system (periplasm) | ATP [cytosol] + Butanesulfonate [periplasm] + H2O [cytosol] -> ADP [cytosol] + Butanesulfonate [cytosol] + H+ [cytosol] + Phosphate [cytosol] | several | - | k141_15_28 or k141_223_21 or (k141_15_25 and k141_15_28) or (k141_15_26 and k141_223_21) or (k141_15_25 and k141_15_26 and k141_15_28) or (k141_223_20 and k141_223_21 and k141_223_22) | -
Butyrate transport via proton symport, reversible (periplasm) | Butyrate (n-C4:0) [periplasm] + H+ [periplasm] -> Butyrate (n-C4:0) [cytosol] + H+ [cytosol] | several | - | k141_115_33 or k141_43_137 | -
Butyrate transport via sodium symport (periplasm) | Butyrate (n-C4:0) [periplasm] + Sodium [periplasm] -> Butyrate (n-C4:0) [cytosol] + Sodium [cytosol] | several | - | k141_43_137 | -
Benzyl alcohol transport in via proton symport (periplasm) | Benzyl alcohol [periplasm] + H+ [periplasm] -> Benzyl alcohol [cytosol] + H+ [cytosol] | several | - | - | -
Benzoate transport in via proton symport (periplasm) | Benzoate [periplasm] + H+ [periplasm] -> Benzoate [cytosol] + H+ [cytosol] | several | - | k141_223_12 | -
Benzoate transport in via proton symport  2H | Benzoate [periplasm] + 2 H+ [periplasm] -> Benzoate [cytosol] + 2 H+ [cytosol] | several | - | k141_267_8 | -
Calcium transport via ABC system (periplasm) | ATP [cytosol] + Calcium [periplasm] + H2O [cytosol] -> ADP [cytosol] + Calcium [cytosol] + H+ [cytosol] + Phosphate [cytosol] | several | 3.6.3.8 | k141_210_9 | -
Catechol transport via diffusion   periplasm | Catechol [periplasm] <-> Catechol [cytosol] | several | - | - | -
L-Cysteinylglycine (Cys-Gly) transport via ABC system (periplasm) | ATP [cytosol] + Cys Gly [periplasm] + H2O [cytosol] -> ADP [cytosol] + Cys Gly [cytosol] + H+ [cytosol] + Phosphate [cytosol] | several | - | k141_200_3 and k141_200_4 and k141_200_5 and k141_200_6 and k141_200_8 | -
Choline transport via ABC system (periplasm) | ATP [cytosol] + Choline [periplasm] + H2O [cytosol] -> ADP [cytosol] + Choline [cytosol] + H+ [cytosol] + Phosphate [cytosol] | several | - | (k141_49_13 and k141_49_14) or (k141_69_22 and k141_69_23) or (k141_49_13 and k141_49_14 and k141_49_15) or (k141_49_13 and k141_49_14 and k141_49_15 and k141_49_16) | -
Choline transport via proton symport (periplasm) | Choline [periplasm] + H+ [periplasm] -> Choline [cytosol] + H+ [cytosol] | several | - | k141_104_109 or k141_175_2 | -
Choline  sodium cotransport | Choline [periplasm] + Sodium [periplasm] -> Choline [cytosol] + Sodium [cytosol] | several | - | k141_175_2 | -
Citrate transport via sodium symport  periplasm | Citrate [periplasm] + Sodium [periplasm] -> Citrate [cytosol] + Sodium [cytosol] | several | - | k141_79_73 | -
Citrate proton symport periplasm | Citrate [periplasm] + H+ [periplasm] -> Citrate [cytosol] + H+ [cytosol] | several | - | k141_14_11 or k141_253_68 | -
Citrate transport periplasm | Citrate [periplasm] -> Citrate [cytosol] | several | - | k141_79_73 | -
Chloramphenicol transport via diffusion  periplasm to cytosol | Chloramphenicol [periplasm] -> Chloramphenicol [cytosol] | several | - | - | -
CO2 transporter via diffusion (periplasm) | CO2 [periplasm] <-> CO2 [cytosol] | several | - | none (spontaneous) | -
Coprogen transport via ABC system (periplasm) | ATP [cytosol] + Coprogen [periplasm] + H2O [cytosol] -> ADP [cytosol] + Coprogen [cytosol] + H+ [cytosol] + Phosphate [cytosol] | several | - | k141_30_18 and k141_30_19 and k141_30_20 | -
Creatine transport via proton symport  reversible  periplasm | Creatine cytosol [periplasm] + H+ [periplasm] -> Creatine cytosol [cytosol] + H+ [cytosol] | several | - | k141_43_90 | -
L-carnitine transport via ABC system (periplasm) | ATP [cytosol] + L-Carnitine [periplasm] + H2O [cytosol] -> ADP [cytosol] + L-Carnitine [cytosol] + H+ [cytosol] + Phosphate [cytosol] | several | - | (k141_49_13 and k141_49_14) or (k141_69_22 and k141_69_23) or (k141_69_22 and k141_69_23 and k141_69_24) | -
L-carnitine outward transport (H+ antiport) | L-Carnitine [periplasm] + H+ [periplasm] -> L-Carnitine [cytosol] + H+ [cytosol] | several | - | k141_43_90 | -
Carnitine/butyrobetaine antiporter (periplasm) | L-Carnitine [periplasm] + Gamma-butyrobetaine [cytosol] -> L-Carnitine [cytosol] + Gamma-butyrobetaine [periplasm] | several | - | k141_273_71 | -
Cytosine transport in via proton symport (periplasm) | Cytosine [periplasm] + H+ [periplasm] -> Cytosine [cytosol] + H+ [cytosol] | several | - | k141_79_63 | -
Crotonobetaine transport via ABC system (periplasm) | ATP [cytosol] + Crotonobetaine [periplasm] + H2O [cytosol] -> ADP [cytosol] + Crotonobetaine [cytosol] + H+ [cytosol] + Phosphate [cytosol] | several | - | k141_69_22 and k141_69_23 and k141_69_24 | -
Cronobetaine outward transport (H+ antiport) | Crotonobetaine [periplasm] + H+ [periplasm] <-> Crotonobetaine [cytosol] + H+ [cytosol] | several | - | k141_43_90 | -
Copper transport via ABC system (periplasm) | ATP [cytosol] + Copper [periplasm] + H2O [cytosol] -> ADP [cytosol] + Copper [cytosol] + H+ [cytosol] + Phosphate [cytosol] | several | 3.6.3.4 | k141_228_33 or (k141_104_168 and k141_104_169) | -
Cyanate transport via proton symport  periplasm | Hydrogen cyanide [periplasm] + H+ [periplasm] -> Hydrogen cyanide [cytosol] + H+ [cytosol] | several | - | k141_104_99 | -
Cyanate transport via proton symport (periplasm) | Cyanate [periplasm] + H+ [periplasm] -> Cyanate [cytosol] + H+ [cytosol] | several | - | - | -
D-cysteine uptake via ABC system (periplasm) | ATP [cytosol] + D-Cysteine [periplasm] + H2O [cytosol] -> ADP [cytosol] + D-Cysteine [cytosol] + H+ [cytosol] + Phosphate [cytosol] | several | - | - | -
Cytidine transport in via proton symport (periplasm) | Cytidine [periplasm] + H+ [periplasm] -> Cytidine [cytosol] + H+ [cytosol] | several | - | k141_129_18 or k141_17_6 | -
Co transport via diffusion (periplasm to cytosol) | Carbon monoxide [periplasm] <-> Carbon monoxide [cytosol] | several | - | none (spontaneous) | -
Deoxyadenosine transport in via proton symport (periplasm) | Deoxyadenosine [periplasm] + H+ [periplasm] -> Deoxyadenosine [cytosol] + H+ [cytosol] | several | - | k141_129_18 or k141_17_6 | -
D-alanine transport via ABC peptide transporter | D-Alanine [periplasm] + ATP [cytosol] + H2O [cytosol] -> ADP [cytosol] + D-Alanine [cytosol] + H+ [cytosol] + Phosphate [cytosol] | several | - | k141_163_113 and k141_163_114 and k141_163_115 and k141_163_116 and k141_163_119 | -
D-alanine transport in via proton symport (periplasm) | D-Alanine [periplasm] + H+ [periplasm] -> D-Alanine [cytosol] + H+ [cytosol] | several | - | k141_21_12 or k141_79_31 | -
M-diaminopimelic acid ABC transport (periplasm) | Meso-2,6-Diaminoheptanedioate [periplasm] + ATP [cytosol] + H2O [cytosol] -> Meso-2,6-Diaminoheptanedioate [cytosol] + ADP [cytosol] + H+ [cytosol] + Phosphate [cytosol] | several | - | k141_104_223 | -
Deoxycytidine transport in via proton symport (periplasm) | Deoxycytidine [periplasm] + H+ [periplasm] -> Deoxycytidine [cytosol] + H+ [cytosol] | several | - | k141_129_18 or k141_17_6 | -
2-dehydro-3-deoxy-D-gluconate transport via proton symport, reversible (periplasm) | 2-Dehydro-3-deoxy-D-gluconate [periplasm] + H+ [periplasm] -> 2-Dehydro-3-deoxy-D-gluconate [cytosol] + H+ [cytosol] | several | - | k141_3_10 or k141_3_11 | -
Deoxyguanosine transport in via proton symport (periplasm) | Deoxyguanosine [periplasm] + H+ [periplasm] -> Deoxyguanosine [cytosol] + H+ [cytosol] | several | - | k141_17_6 | -
Deoxyinosine transport in via proton symport (periplasm) | Deoxyinosine [periplasm] + H+ [periplasm] -> Deoxyinosine [cytosol] + H+ [cytosol] | several | - | k141_17_6 | -
Deoxy D ribose transport via proton symport periplasm | Deoxyribose [periplasm] + H+ [periplasm] -> Deoxyribose [cytosol] + H+ [cytosol] | several | - | k141_240_75 | -
D-serine transport in via proton symport (periplasm) | H+ [periplasm] + D-Serine [periplasm] -> H+ [cytosol] + D-Serine [cytosol] | several | - | k141_21_12 or k141_79_31 | -
Deoxyuridine transport in via proton symport (periplasm) | Deoxyuridine [periplasm] + H+ [periplasm] -> Deoxyuridine [cytosol] + H+ [cytosol] | several | - | k141_129_18 or k141_17_6 | -
1-deoxy-d-xyluose transport | 1-deoxy-D-xylulose [periplasm] + H+ [periplasm] -> 1-deoxy-D-xylulose [cytosol] + H+ [cytosol] | several | - | - | -
D-lactate transport via proton symport (periplasm) | H+ [periplasm] + D-Lactate [periplasm] -> H+ [cytosol] + D-Lactate [cytosol] | several | - | k141_274_60 or k141_34_41 | -
Ethanolamine transport in via proton symport | Ethanolamine [periplasm] + H+ [periplasm] -> Ethanolamine [cytosol] + H+ [cytosol] | several | - | k141_261_40 | -
Ethanesulfonate transport via ABC system (periplasm) | ATP [cytosol] + Ethanesulfonate [periplasm] + H2O [cytosol] -> ADP [cytosol] + Ethanesulfonate [cytosol] + H+ [cytosol] + Phosphate [cytosol] | several | - | k141_15_28 or k141_223_21 or (k141_15_25 and k141_15_28) or (k141_15_26 and k141_223_21) or (k141_15_25 and k141_15_26 and k141_15_28) or (k141_223_20 and k141_223_21 and k141_223_22) | -
Ethanol reversible transport via diffusion (periplasm) | Ethanol [periplasm] <-> Ethanol [cytosol] | several | - | none (spontaneous) | -
Fructose-6-phosphate transport via phosphate antiport (periplasm) | D-Fructose 6-phosphate [periplasm] + 2 Phosphate [cytosol] -> D-Fructose 6-phosphate [cytosol] + 2 Phosphate [periplasm] | several | - | k141_138_21 | -
Fatty-acid--CoA ligase (butanoate transport via vectoral Co-A coupling) | ATP [cytosol] + Butyrate (n-C4:0) [periplasm] + Coenzyme A [cytosol] + H+ [periplasm] -> AMP [cytosol] + Butanoyl-CoA [cytosol] + H+ [cytosol] + Diphosphate [cytosol] | several | - | k141_104_7 | -
Fatty-acid--CoA ligase (isovalerate transport via vectoral Co-A coupling) | 3-Methylbutanoic acid [periplasm] + ATP [cytosol] + Coenzyme A [cytosol] + H+ [periplasm] -> AMP [cytosol] + H+ [cytosol] + Isovaleryl-CoA [cytosol] + Diphosphate [cytosol] | several | - | k141_104_7 | -
Fatty-acid--CoA ligase (pentanoate / valerate transport via vectoral Co-A coupling) | ATP [cytosol] + Coenzyme A [cytosol] + H+ [periplasm] + Pentanoate [periplasm] -> AMP [cytosol] + H+ [cytosol] + Diphosphate [cytosol] + Pentanoyl-CoA [cytosol] | several | - | k141_104_113 or k141_104_7 | -
FAD transporter, periplasm | Flavin adenine dinucleotide oxidized [cytosol] -> Flavin adenine dinucleotide oxidized [periplasm] | several | - | k141_14_8 | -
Formaldehyde transport via diffusion (periplasm) | Formaldehyde [periplasm] <-> Formaldehyde [cytosol] | several | - | none (spontaneous) | -
Iron (III) transport via ABC system (GTP) (periplasm) | Iron (Fe3+) [periplasm] + GTP [cytosol] + H2O [cytosol] -> Iron (Fe3+) [cytosol] + GDP [cytosol] + H+ [cytosol] + Phosphate [cytosol] | several | - | k141_163_68 | -
Enterochelin transport2 via ABC system periplasm | ATP [cytosol] + Enterochelin [cytosol] + H2O [cytosol] -> ADP [cytosol] + Enterochelin [periplasm] + H+ [cytosol] + Phosphate [cytosol] | several | - | k141_15_6 or k141_252_13 | -
Enterochelin transport (secretion) | Enterochelin [cytosol] + H+ [periplasm] -> Enterochelin [periplasm] + H+ [cytosol] | several | - | k141_207_37 | -
FMN transporter, periplasm | FMN C17H19N4O9P [cytosol] -> FMN C17H19N4O9P [periplasm] | several | - | k141_14_8 | -
Fructoselysine transport via proton symport (periplasm) | Fructoselysine [periplasm] + H+ [periplasm] -> Fructoselysine [cytosol] + H+ [cytosol] | several | - | - | -
D-fructuronate transport via proton symport, reversible (periplasm) | D-Fructuronate [periplasm] + H+ [periplasm] -> D-Fructuronate [cytosol] + H+ [cytosol] | several | - | k141_13_11 | -
L-fucose transport via proton symport (periplasm) | L-Fucose [periplasm] + H+ [periplasm] -> L-Fucose [cytosol] + H+ [cytosol] | several | - | k141_240_75 | -
Fumarate transport via proton symport (2 H) (periplasm) | Fumarate [periplasm] + 2 H+ [periplasm] -> Fumarate [cytosol] + 2 H+ [cytosol] | several | - | k141_267_8 | -
Fumarate transport via proton symport (3 H) (periplasm) | Fumarate [periplasm] + 3 H+ [periplasm] -> Fumarate [cytosol] + 3 H+ [cytosol] | several | - | k141_207_8 or k141_43_63 or k141_43_78 | -
Sn-glycerol-3-phosphocholine transport via ABC system (periplasm) | ATP [cytosol] + Sn-Glycero-3-phosphocholine [periplasm] + H2O [cytosol] -> ADP [cytosol] + Sn-Glycero-3-phosphocholine [cytosol] + H+ [cytosol] + Phosphate [cytosol] | several | - | k141_163_108 and k141_163_109 and k141_163_110 and k141_163_111 | -
Sn-glycerol-3-phosphoethanolamine transport via ABC system (periplasm) | ATP [cytosol] + Sn-Glycero-3-phosphoethanolamine [periplasm] + H2O [cytosol] -> ADP [cytosol] + Sn-Glycero-3-phosphoethanolamine [cytosol] + H+ [cytosol] + Phosphate [cytosol] | several | - | k141_163_108 and k141_163_109 and k141_163_110 and k141_163_111 | -
Sn-glycerol-3-phosphoglycerol transport via ABC system (periplasm) | ATP [cytosol] + Glycerophosphoglycerol [periplasm] + H2O [cytosol] -> ADP [cytosol] + Glycerophosphoglycerol [cytosol] + H+ [cytosol] + Phosphate [cytosol] | several | - | k141_163_108 and k141_163_109 and k141_163_110 and k141_163_111 | -
Sn-glycerol-3-phosphoethanolamine transport via ABC system (periplasm) | ATP [cytosol] + Sn-Glycero-3-phospho-1-inositol [periplasm] + H2O [cytosol] -> ADP [cytosol] + Sn-Glycero-3-phospho-1-inositol [cytosol] + H+ [cytosol] + Phosphate [cytosol] | several | - | k141_163_108 and k141_163_109 and k141_163_110 and k141_163_111 | -
Sn-glycerol-3-phosphoserine transport via ABC system (periplasm) | ATP [cytosol] + Glycerophosphoserine [periplasm] + H2O [cytosol] -> ADP [cytosol] + Glycerophosphoserine [cytosol] + H+ [cytosol] + Phosphate [cytosol] | several | - | k141_163_108 and k141_163_109 and k141_163_110 and k141_163_111 | -
Glucose-6-phosphate transport via phosphate antiport (periplasm) | D-Glucose 6-phosphate [periplasm] + 2 Phosphate [cytosol] -> D-Glucose 6-phosphate [cytosol] + 2 Phosphate [periplasm] | several | - | k141_138_21 | -
L-galactonate transport via proton symport (periplasm) | L-Galactonate [periplasm] + H+ [periplasm] -> L-Galactonate [cytosol] + H+ [cytosol] | several | - | k141_3_67 or k141_77_7 | -
D-galactonate transport via proton symport (periplasm) | D-Galactonate [periplasm] + H+ [periplasm] -> D-Galactonate [cytosol] + H+ [cytosol] | several | - | k141_33_8 | -
D-galactarte transport via proton symport, reversible (periplasm) | D-Galactarate [periplasm] + H+ [periplasm] -> D-Galactarate [cytosol] + H+ [cytosol] | several | - | k141_115_61 or k141_240_87 or k141_33_8 or k141_74_29 | -
D-galacturonate transport via proton symport, reversible (periplasm) | D-Galacturonate [periplasm] + H+ [periplasm] -> D-Galacturonate [cytosol] + H+ [cytosol] | several | - | k141_216_5 or (k141_17_15 and k141_17_17) | -

Subsystem: Transport, Inner Membrane